One subsystem of AGORA2 Salmonella enterica subsp enterica serovar Enteritidis str 648903 1 6, a genome-scale metabolic model of Salmonella enterica subsp enterica serovar Enteritidis str 648903 1 6, version 2.01: 415 reactions (part 2 of 2).

206. Glycerol 3-phosphate diffusion extracellular to periplasm
   Glycerol 3-phosphate [extracellular space] <-> Glycerol 3-phosphate [periplasm]

207. sn-Glycerol 3-phosphate transport via ABC system, periplasmatic, EC 3.6.3.20
   ATP [cytosol] + Glycerol 3-phosphate [periplasm] + H2O [cytosol] -> ADP [cytosol] + Glycerol 3-phosphate [cytosol] + H+ [cytosol] + phosphate [cytosol]

208. glycerol-3-phosphate transport in via proton symport irreversible, periplasmatic
   Glycerol 3-phosphate [periplasm] + H+ [periplasm] -> Glycerol 3-phosphate [cytosol] + H+ [cytosol]

209. Gly-Cys diffusion extracellular to periplasm
   Gly-Cys [extracellular space] <-> Gly-Cys [periplasm]

210. Gly-Cys ABC transporter, periplasmatic
   ATP [cytosol] + Gly-Cys [periplasm] + H2O [cytosol] -> ADP [cytosol] + Gly-Cys [cytosol] + H+ [cytosol] + phosphate [cytosol]

211. Glycerol diffusion extracellular to periplasm
   Glycerol [extracellular space] <-> Glycerol [periplasm]

212. Glycerol Transport via Channel, periplasmatic
   Glycerol [cytosol] <-> Glycerol [periplasm]

213. Glycyl-L-glutamine diffusion extracellular to periplasm
   Glycyl-L-glutamine [extracellular space] <-> Glycyl-L-glutamine [periplasm]

214. Glycyl-L-glutamine transport via ABC system, periplasmatic
   ATP [cytosol] + Glycyl-L-glutamine [periplasm] + H2O [cytosol] -> ADP [cytosol] + Glycyl-L-glutamine [cytosol] + H+ [cytosol] + phosphate [cytosol]

215. Glycyl-L-glutamate diffusion extracellular to periplasm
   Glycyl-L-glutamate [extracellular space] <-> Glycyl-L-glutamate [periplasm]

216. Glycyl-L-glutamate transport via ABC system, periplasmatic
   ATP [cytosol] + Glycyl-L-glutamate [periplasm] + H2O [cytosol] -> ADP [cytosol] + Glycyl-L-glutamate [cytosol] + H+ [cytosol] + phosphate [cytosol]

217. Glycylleucine diffusion extracellular to periplasm
   Glycylleucine [extracellular space] <-> Glycylleucine [periplasm]

218. Transport of Glycylleucine by the Apical Pept1 Amino Acid Transporters, periplasmatic
   Glycylleucine [periplasm] + H+ [periplasm] -> Glycylleucine [cytosol] + H+ [cytosol]

219. Glycyl-L-methionine diffusion extracellular to periplasm
   Glycyl-L-methionine [extracellular space] <-> Glycyl-L-methionine [periplasm]

220. Glycyl-L-methionine transport via ABC system, periplasmatic
   ATP [cytosol] + Glycyl-L-methionine [periplasm] + H2O [cytosol] -> ADP [cytosol] + Glycyl-L-methionine [cytosol] + H+ [cytosol] + phosphate [cytosol]

221. Glycylphenylalanine diffusion extracellular to periplasm
   Glycylphenylalanine [extracellular space] <-> Glycylphenylalanine [periplasm]

222. Glycyl-L-phenylalanine transport via ABC system, periplasmatic
   ATP [cytosol] + Glycylphenylalanine [periplasm] + H2O [cytosol] -> ADP [cytosol] + Glycylphenylalanine [cytosol] + H+ [cytosol] + phosphate [cytosol]

223. Glycylproline diffusion extracellular to periplasm
   Glycylproline [extracellular space] <-> Glycylproline [periplasm]

224. Glycyl-L-proline transport via ABC system, periplasmatic
   ATP [cytosol] + Glycylproline [periplasm] + H2O [cytosol] -> ADP [cytosol] + Glycylproline [cytosol] + H+ [cytosol] + phosphate [cytosol]

225. Glycyl-L-tyrosine diffusion extracellular to periplasm
   Glycyl-L-tyrosine [extracellular space] <-> Glycyl-L-tyrosine [periplasm]

226. Glycyl-L-tyrosine transport via ABC system, periplasmatic
   ATP [cytosol] + Glycyl-L-tyrosine [periplasm] + H2O [cytosol] -> ADP [cytosol] + Glycyl-L-tyrosine [cytosol] + H+ [cytosol] + phosphate [cytosol]

227. Glycine diffusion extracellular to periplasm
   Glycine [extracellular space] <-> Glycine [periplasm]

228. Glycine Reversible Transport via Proton Symport, periplasmatic
   Glycine [periplasm] + H+ [periplasm] <-> Glycine [cytosol] + H+ [cytosol]

229. Water diffusion extracellular to periplasm
   H2O [extracellular space] <-> H2O [periplasm]

230. H2O Transport via Diffusion, periplasmatic
   H2O [periplasm] <-> H2O [cytosol]

231. Hydrogen sulfide diffusion extracellular to periplasm
   Hydrogen sulfide [extracellular space] <-> Hydrogen sulfide [periplasm]

232. h2s transport (diffusion), periplasmatic
   Hydrogen sulfide [periplasm] <-> Hydrogen sulfide [cytosol]

233. Hexadecanoate (n-C16:0) diffusion extracellular to periplasm
   Hexadecanoate (n-C16:0) [extracellular space] <-> Hexadecanoate (n-C16:0) [periplasm]

234. Hexadecanoate transport via proton symport, periplasmatic
   H+ [periplasm] + Hexadecanoate (n-C16:0) [periplasm] -> H+ [cytosol] + Hexadecanoate (n-C16:0) [cytosol]

235. Mercury (Hg+2) ABC transporter, periplasmatic
   ATP [cytosol] + H2O [cytosol] + Hg2+ [cytosol] -> ADP [cytosol] + H+ [cytosol] + Hg2+ [periplasm] + phosphate [cytosol]

236. Hg2+ diffusion extracellular to periplasm
   Hg2+ [extracellular space] <-> Hg2+ [periplasm]

237. L-histidine diffusion extracellular to periplasm
   L-histidine [extracellular space] <-> L-histidine [periplasm]

238. Transport of L-Histidine by Y+ Transporter, periplasmatic
   L-histidine [cytosol] <-> L-histidine [periplasm]

239. L-histidine transport via ABC system, periplasmatic, EC 3.6.3.21
   ATP [cytosol] + H2O [cytosol] + L-histidine [periplasm] -> ADP [cytosol] + H+ [cytosol] + L-histidine [cytosol] + phosphate [cytosol]

240. L histidine transport in via proton symport, periplasmatic
   H+ [periplasm] + L-histidine [periplasm] -> H+ [cytosol] + L-histidine [cytosol]

241. Hypoxanthine diffusion extracellular to periplasm
   Hypoxanthine [extracellular space] <-> Hypoxanthine [periplasm]

242. Hypoxanthine Transport, periplasmatic
   Hypoxanthine [periplasm] <-> Hypoxanthine [cytosol]

243. proton diffusion extracellular to periplasm
   H+ [extracellular space] <-> H+ [periplasm]

244. L-Idonate diffusion extracellular to periplasm
   L-Idonate [extracellular space] <-> L-Idonate [periplasm]

245. L-idonate transport via proton symport, reversible, periplasmatic, EC 3.6.3
   H+ [periplasm] + L-Idonate [periplasm] <-> H+ [cytosol] + L-Idonate [cytosol]

246. L-isoleucine diffusion extracellular to periplasm
   L-isoleucine [extracellular space] <-> L-isoleucine [periplasm]

247. L-isoleucine transport via ABC system, periplasmatic
   ATP [cytosol] + H2O [cytosol] + L-isoleucine [periplasm] -> ADP [cytosol] + H+ [cytosol] + L-isoleucine [cytosol] + phosphate [cytosol]

248. L-isoleucine reversible transport via proton symport, periplasmatic
   H+ [periplasm] + L-isoleucine [periplasm] <-> H+ [cytosol] + L-isoleucine [cytosol]

249. Isoniazid diffusion extracellular to periplasm
   Isoniazid [extracellular space] <-> Isoniazid [periplasm]

250. Isoniazid permease, periplasmatic
   Isoniazid [periplasm] <-> Isoniazid [cytosol]

251. potassium diffusion extracellular to periplasm
   potassium [extracellular space] <-> potassium [periplasm]

252. potassium transport via uniport reversible (facilitated diffusion), periplasmatic
   potassium [periplasm] <-> potassium [cytosol]

253. potassium proton antiporter irreversible, periplasmatic
   H+ [periplasm] + potassium [cytosol] -> H+ [cytosol] + potassium [periplasm]

254. D-lactate diffusion extracellular to periplasm
   D-lactate [extracellular space] <-> D-lactate [periplasm]

255. D-Lactate Transport via Proton Symport, periplasmatic
   H+ [periplasm] + D-lactate [periplasm] <-> H+ [cytosol] + D-lactate [cytosol]

256. L-lactate diffusion extracellular to periplasm
   L-lactate [extracellular space] <-> L-lactate [periplasm]

257. L-Lactate Reversible Transport via Proton Symport, periplasmatic
   H+ [periplasm] + L-lactate [periplasm] <-> H+ [cytosol] + L-lactate [cytosol]

258. L-leucine diffusion extracellular to periplasm
   L-leucine [extracellular space] <-> L-leucine [periplasm]

259. L-leucine transport via ABC system, periplasmatic
   ATP [cytosol] + H2O [cytosol] + L-leucine [periplasm] -> ADP [cytosol] + H+ [cytosol] + L-leucine [cytosol] + phosphate [cytosol]

260. L-leucine reversible transport via proton symport, periplasmatic
   H+ [periplasm] + L-leucine [periplasm] <-> H+ [cytosol] + L-leucine [cytosol]

261. Glycodeoxycholic Acid diffusion extracellular to periplasm
   Glycodeoxycholic Acid [extracellular space] <-> Glycodeoxycholic Acid [periplasm]

262. Maltohexaose diffusion extracellular to periplasm
   Maltohexaose [extracellular space] <-> Maltohexaose [periplasm]

263. maltohexaose transport via ABC system, periplasmatic
   ATP [cytosol] + H2O [cytosol] + Maltohexaose [periplasm] -> ADP [cytosol] + H+ [cytosol] + Maltohexaose [cytosol] + phosphate [cytosol]

264. maltotriose diffusion extracellular to periplasm
   maltotriose [extracellular space] <-> maltotriose [periplasm]

265. Maltotriose transport via ABC system, periplasmatic, EC 3.6.3
   ATP [cytosol] + H2O [cytosol] + maltotriose [periplasm] -> ADP [cytosol] + H+ [cytosol] + maltotriose [cytosol] + phosphate [cytosol]

266. Maltose diffusion extracellular to periplasm
   Maltose [extracellular space] <-> Maltose [periplasm]

267. maltose transport via ABC system, periplasmatic, EC 3.6.3.19
   ATP [cytosol] + H2O [cytosol] + Maltose [periplasm] -> ADP [cytosol] + H+ [cytosol] + Maltose [cytosol] + phosphate [cytosol]

268. maltose transport via PEP:Pyr PTS, periplasmatic
   Maltose [periplasm] + Phosphoenolpyruvate [cytosol] -> Maltose 6-phosphate [cytosol] + Pyruvate [cytosol]

269. (S)-malate(2-) diffusion extracellular to periplasm
   L-malate [extracellular space] <-> L-malate [periplasm]

270. na1[c]/malate symporter, periplasmatic
   L-malate [periplasm] + Sodium [periplasm] <-> L-malate [cytosol] + Sodium [cytosol]

271. L-malate reversible transport via proton symport, periplasmatic
   H+ [periplasm] + L-malate [periplasm] <-> H+ [cytosol] + L-malate [cytosol]

272. D-Mannose 6-phosphate diffusion extracellular to periplasm
   D-Mannose 6-phosphate [extracellular space] <-> D-Mannose 6-phosphate [periplasm]

273. Mannose-6-phosphate transport via phosphate antiport, periplasmatic
   D-Mannose 6-phosphate [periplasm] + 2 phosphate [cytosol] -> D-Mannose 6-phosphate [cytosol] + 2 phosphate [periplasm]

274. mannotriose (beta-1,4) diffusion extracellular to periplasm
   mannotriose (beta-1,4) [extracellular space] <-> mannotriose (beta-1,4) [periplasm]

275. mannotriose transport via ABC transporter, periplasmatic
   ATP [cytosol] + H2O [cytosol] + mannotriose (beta-1,4) [periplasm] -> ADP [cytosol] + H+ [cytosol] + mannotriose (beta-1,4) [cytosol] + phosphate [cytosol]

276. D-Mannose diffusion extracellular to periplasm
   D-Mannose [extracellular space] <-> D-Mannose [periplasm]

277. mannose transport via ABC transporter, periplasmatic
   ATP [cytosol] + H2O [cytosol] + D-Mannose [periplasm] -> ADP [cytosol] + H+ [cytosol] + D-Mannose [cytosol] + phosphate [cytosol]

278. D-mannose transport via PEP:Pyr PTS, periplasmatic
   D-Mannose [periplasm] + Phosphoenolpyruvate [cytosol] -> D-Mannose 6-phosphate [cytosol] + Pyruvate [cytosol]

279. Melibiose diffusion extracellular to periplasm
   Melibiose [extracellular space] <-> Melibiose [periplasm]

280. melibiose transport via ABC system (import), periplasmatic
   ATP [cytosol] + H2O [cytosol] + Melibiose [periplasm] -> ADP [cytosol] + H+ [cytosol] + Melibiose [cytosol] + phosphate [cytosol]

281. Melibiose transport in via symport, reversible, periplasmatic
   H+ [periplasm] + Melibiose [periplasm] <-> H+ [cytosol] + Melibiose [cytosol]

282. methanol diffusion extracellular to periplasm
   methanol [extracellular space] <-> methanol [periplasm]

283. Methanol Diffusion, periplasmatic
   methanol [periplasm] <-> methanol [cytosol]

284. L-methionyl-L-alanine diffusion extracellular to periplasm
   L-methionyl-L-alanine [extracellular space] <-> L-methionyl-L-alanine [periplasm]

285. L-methionyl-L-alanine transport via ABC system, periplasmatic
   ATP [cytosol] + H2O [cytosol] + L-methionyl-L-alanine [periplasm] -> ADP [cytosol] + H+ [cytosol] + L-methionyl-L-alanine [cytosol] + phosphate [cytosol]

286. L-methionine-R-sulfoxide diffusion extracellular to periplasm
   L-methionine-R-sulfoxide [extracellular space] <-> L-methionine-R-sulfoxide [periplasm]

287. L-methionine R-oxide transport via ABC system, periplasmatic
   ATP [cytosol] + H2O [cytosol] + L-methionine-R-sulfoxide [periplasm] -> ADP [cytosol] + H+ [cytosol] + L-methionine-R-sulfoxide [cytosol] + phosphate [cytosol]

288. L-Methionine Sulfoxide diffusion extracellular to periplasm
   L-Methionine Sulfoxide [extracellular space] <-> L-Methionine Sulfoxide [periplasm]

289. L-methionine S-oxide transport via ABC system, periplasmatic
   ATP [cytosol] + H2O [cytosol] + L-Methionine Sulfoxide [periplasm] -> ADP [cytosol] + H+ [cytosol] + L-Methionine Sulfoxide [cytosol] + phosphate [cytosol]

290. D-Methionine diffusion extracellular to periplasm
   D-Methionine [extracellular space] <-> D-Methionine [periplasm]

291. D-methionine transport via ABC system, periplasmatic
   ATP [cytosol] + H2O [cytosol] + D-Methionine [periplasm] -> ADP [cytosol] + H+ [cytosol] + D-Methionine [cytosol] + phosphate [cytosol]

292. L-methionine diffusion extracellular to periplasm
   L-methionine [extracellular space] <-> L-methionine [periplasm]

293. L-methionine transport via ABC system, periplasmatic
   ATP [cytosol] + H2O [cytosol] + L-methionine [periplasm] -> ADP [cytosol] + H+ [cytosol] + L-methionine [cytosol] + phosphate [cytosol]

294. magnesium diffusion extracellular to periplasm
   magnesium [extracellular space] <-> magnesium [periplasm]

295. magnesium transport via ABC system, periplasmatic
   ATP [cytosol] + H2O [cytosol] + magnesium [periplasm] -> ADP [cytosol] + H+ [cytosol] + magnesium [cytosol] + phosphate [cytosol]

296. magnesium transport in/out via permease (no H+), periplasmatic
   magnesium [cytosol] <-> magnesium [periplasm]

297. Menaquinone Secretion/ Uptake (Menaquinone 8), periplasmatic
   Menaquinone 8 [cytosol] <-> Menaquinone 8 [periplasm]

298. Menaquinone 8 diffusion extracellular to periplasm
   Menaquinone 8 [extracellular space] <-> Menaquinone 8 [periplasm]

299. Mn2+ diffusion extracellular to periplasm
   Mn2+ [extracellular space] <-> Mn2+ [periplasm]

300. manganese transport via ABC system, periplasmatic
   ATP [cytosol] + H2O [cytosol] + Mn2+ [periplasm] -> ADP [cytosol] + H+ [cytosol] + Mn2+ [cytosol] + phosphate [cytosol]

301. manganese transport in via proton symport, periplasmatic
   H+ [periplasm] + Mn2+ [periplasm] -> H+ [cytosol] + Mn2+ [cytosol]

302. D-Mannitol diffusion extracellular to periplasm
   D-Mannitol [extracellular space] <-> D-Mannitol [periplasm]

303. mannitol transport via PEP:Pyr PTS, periplasmatic
   D-Mannitol [periplasm] + Phosphoenolpyruvate [cytosol] -> D-Mannitol 1-phosphate [cytosol] + Pyruvate [cytosol]

304. Sodium diffusion extracellular to periplasm
   Sodium [extracellular space] <-> Sodium [periplasm]

305. sodium transport out via proton antiport, periplasmatic
   H+ [periplasm] + Sodium [cytosol] -> H+ [cytosol] + Sodium [periplasm]

306. Nitrosochloramphenicol diffusion extracellular to periplasm
   Nitrosochloramphenicol [extracellular space] <-> Nitrosochloramphenicol [periplasm]

307. Transport of Ammonium ion, periplasmatic
   Ammonium [periplasm] <-> Ammonium [cytosol]

308. Ammonium diffusion extracellular to periplasm
   Ammonium [extracellular space] <-> Ammonium [periplasm]

309. nickel diffusion extracellular to periplasm
   nickel [extracellular space] <-> nickel [periplasm]

310. nickel transport via ABC system, periplasmatic
   ATP [cytosol] + H2O [cytosol] + nickel [periplasm] -> ADP [cytosol] + H+ [cytosol] + nickel [cytosol] + phosphate [cytosol]

311. NMN diffusion extracellular to periplasm
   NMN [extracellular space] <-> NMN [periplasm]

312. NMN permease, periplasmatic
   NMN [periplasm] -> NMN [cytosol]

313. Nitrite diffusion extracellular to periplasm
   Nitrite [extracellular space] <-> Nitrite [periplasm]

314. nitrite transport in via proton symport, irreversible, periplasmatic
   H+ [periplasm] + Nitrite [periplasm] -> H+ [cytosol] + Nitrite [cytosol]

315. nitrate transport in via nitrite antiport, periplasmatic
   Nitrite [cytosol] + Nitrate [periplasm] -> Nitrite [periplasm] + Nitrate [cytosol]

316. Nitrate diffusion extracellular to periplasm
   Nitrate [extracellular space] <-> Nitrate [periplasm]

317. nitrate transport in via proton symport, periplasmatic
   H+ [periplasm] + Nitrate [periplasm] -> H+ [cytosol] + Nitrate [cytosol]

318. Nitrazepam, Benzalin, Neozepam diffusion extracellular to periplasm
   Nitrazepam, Benzalin, Neozepam [extracellular space] <-> Nitrazepam, Benzalin, Neozepam [periplasm]

319. O2 transport in via diffusion, periplasmatic
   O2 [periplasm] -> O2 [cytosol]

320. O2 diffusion extracellular to periplasm
   O2 [extracellular space] <-> O2 [periplasm]

321. Oxaloacetate diffusion extracellular to periplasm, EC 5.3.2.2
   Oxaloacetate [extracellular space] <-> Oxaloacetate [periplasm]

322. Oxaloacetate transport in via proton symport reversible, periplasmatic
   H+ [periplasm] + Oxaloacetate [periplasm] <-> H+ [cytosol] + Oxaloacetate [cytosol]

323. octadecanoate (n-C18:0) diffusion extracellular to periplasm
   octadecanoate (n-C18:0) [extracellular space] <-> octadecanoate (n-C18:0) [periplasm]

324. Octadecanoate transport via proton symport, periplasmatic
   H+ [periplasm] + octadecanoate (n-C18:0) [periplasm] -> H+ [cytosol] + octadecanoate (n-C18:0) [cytosol]

325. Oxalate secretion by diffusion, periplasmatic
   oxalate(2-) [cytosol] -> oxalate(2-) [periplasm]

326. oxalate(2-) diffusion extracellular to periplasm
   oxalate(2-) [extracellular space] <-> oxalate(2-) [periplasm]

327. Lead diffusion extracellular to periplasm
   Lead [extracellular space] <-> Lead [periplasm]

328. Lead (Pb+2) ABC transporter, periplasmatic
   ATP [cytosol] + H2O [cytosol] + Lead [cytosol] -> ADP [cytosol] + H+ [cytosol] + Lead [periplasm] + phosphate [cytosol]

329. p-Cresol diffusion extracellular to periplasm
   p-Cresol [extracellular space] <-> p-Cresol [periplasm]

330. p-cresol transport via proton symport, periplasmatic
   H+ [periplasm] + p-Cresol [periplasm] <-> H+ [cytosol] + p-Cresol [cytosol]

331. Protoheme diffusion extracellular to periplasm
   Protoheme [extracellular space] <-> Protoheme [periplasm]

332. Heme transport via ABC system, periplasmatic
   ATP [cytosol] + H2O [cytosol] + Protoheme [periplasm] -> ADP [cytosol] + H+ [cytosol] + Protoheme [cytosol] + phosphate [cytosol]

333. L-phenylalanine diffusion extracellular to periplasm
   L-phenylalanine [extracellular space] <-> L-phenylalanine [periplasm]

334. L-phenylalanine transport via proton symport, periplasmatic
   H+ [periplasm] + L-phenylalanine [periplasm] -> H+ [cytosol] + L-phenylalanine [cytosol]

335. Transport of L-Phenylalanine  via Diffusion, periplasmatic
   L-phenylalanine [periplasm] <-> L-phenylalanine [cytosol]

336. Pimelate diffusion extracellular to periplasm
   Pimelate [extracellular space] <-> Pimelate [periplasm]

337. pimelate transport via diffusion, reversible, periplasmatic
   Pimelate [periplasm] <-> Pimelate [cytosol]

338. phosphate transport via ABC system, periplasmatic
   ATP [cytosol] + H2O [cytosol] + phosphate [periplasm] -> ADP [cytosol] + H+ [cytosol] + 2 phosphate [cytosol]

339. PIt6b irreversible, periplasmatic
   H+ [periplasm] + phosphate [periplasm] -> H+ [cytosol] + phosphate [cytosol]

340. PIt7ir, periplasmatic
   3 Sodium [periplasm] + phosphate [periplasm] -> 3 Sodium [cytosol] + phosphate [cytosol]

341. hydrogenphosphate diffusion extracellular to periplasm
   phosphate [extracellular space] <-> phosphate [periplasm]

342. (R)-Pantothenate diffusion extracellular to periplasm
   (R)-Pantothenate [extracellular space] <-> (R)-Pantothenate [periplasm]

343. Pantothenate sodium symporter, periplasmatic
   Sodium [periplasm] + (R)-Pantothenate [periplasm] -> Sodium [cytosol] + (R)-Pantothenate [cytosol]

344. Propionate transport via proton symport reversible, periplasmatic
   H+ [cytosol] + Propionate [cytosol] <-> H+ [periplasm] + Propionate [periplasm]

345. propionate diffusion extracellular to periplasm
   Propionate [extracellular space] <-> Propionate [periplasm]

346. Diphosphate exporter, periplasmatic
   Diphosphate [cytosol] -> Diphosphate [periplasm]

347. Diphosphate diffusion extracellular to periplasm
   Diphosphate [extracellular space] <-> Diphosphate [periplasm]

348. Phenylpropanoate diffusion extracellular to periplasm
   Phenylpropanoate [extracellular space] <-> Phenylpropanoate [periplasm]

349. 3-phenylpropionate transport via proton symport, reversible, periplasmatic
   H+ [periplasm] + Phenylpropanoate [periplasm] <-> H+ [cytosol] + Phenylpropanoate [cytosol]

350. L-proline diffusion extracellular to periplasm
   L-proline [extracellular space] <-> L-proline [periplasm]

351. Transport of Proline via Pat4, periplasmatic
   L-proline [periplasm] <-> L-proline [cytosol]

352. L-proline transport via ABC system, periplasmatic
   ATP [cytosol] + H2O [cytosol] + L-proline [periplasm] -> ADP [cytosol] + H+ [cytosol] + phosphate [cytosol] + L-proline [cytosol]

353. L proline transport in via proton symport, periplasmatic
   H+ [periplasm] + L-proline [periplasm] -> H+ [cytosol] + L-proline [cytosol]

354. Na+/Proline-L Symporter, periplasmatic
   Sodium [periplasm] + L-proline [periplasm] -> Sodium [cytosol] + L-proline [cytosol]

355. Putrescine diffusion extracellular to periplasm
   Putrescine [extracellular space] <-> Putrescine [periplasm]

356. Putrescine-ABC transport, periplasmatic, EC 3.6.3.31
   ATP [cytosol] + H2O [cytosol] + Putrescine [periplasm] -> ADP [cytosol] + H+ [cytosol] + phosphate [cytosol] + Putrescine [cytosol]

357. putrescine transport in via proton symport, periplasmatic
   H+ [periplasm] + Putrescine [periplasm] -> H+ [cytosol] + Putrescine [cytosol]

358. pyruvate diffusion extracellular to periplasm
   Pyruvate [extracellular space] <-> Pyruvate [periplasm]

359. D-ribose diffusion extracellular to periplasm
   D-ribose [extracellular space] <-> D-ribose [periplasm]

360. D-ribose transport via ABC system, periplasmatic, EC 3.6.3.17
   ATP [cytosol] + H2O [cytosol] + D-ribose [periplasm] -> ADP [cytosol] + H+ [cytosol] + phosphate [cytosol] + D-ribose [cytosol]

361. D-ribose transport out via ABC system, periplasmatic
   ATP [cytosol] + H2O [cytosol] + D-ribose [cytosol] -> ADP [cytosol] + H+ [cytosol] + phosphate [cytosol] + D-ribose [periplasm]

362. L-Rhamnose diffusion extracellular to periplasm
   L-Rhamnose [extracellular space] <-> L-Rhamnose [periplasm]

363. L-rhamnose transport via proton symport, periplasmatic
   H+ [periplasm] + L-Rhamnose [periplasm] <-> H+ [cytosol] + L-Rhamnose [cytosol]

364. Salicin diffusion extracellular to periplasm
   Salicin [extracellular space] <-> Salicin [periplasm]

365. salicin transport via PEP:Pyr PTS, periplasmatic
   Phosphoenolpyruvate [cytosol] + Salicin [periplasm] -> Pyruvate [cytosol] + Salicin 6-phosphate [cytosol]

366. D-glucitol diffusion extracellular to periplasm
   D-glucitol [extracellular space] <-> D-glucitol [periplasm]

367. D sorbitol transport via PEPPyr PTS, periplasmatic
   Phosphoenolpyruvate [cytosol] + D-glucitol [periplasm] -> Pyruvate [cytosol] + D-Sorbitol 6-phosphate [cytosol]

368. D sorbitol transport in via proton symport, periplasmatic
   H+ [periplasm] + D-glucitol [periplasm] <-> H+ [cytosol] + D-glucitol [cytosol]

369. selenite diffusion extracellular to periplasm
   selenite [extracellular space] <-> selenite [periplasm]

370. selenate diffusion extracellular to periplasm
   selenate [extracellular space] <-> selenate [periplasm]

371. D-serine diffusion extracellular to periplasm
   D-serine [extracellular space] <-> D-serine [periplasm]

372. d_Serine transport via proton symport, periplasmatic
   H+ [periplasm] + D-serine [periplasm] <-> H+ [cytosol] + D-serine [cytosol]

373. L-serine diffusion extracellular to periplasm
   L-serine [extracellular space] <-> L-serine [periplasm]

374. Major Facilitator (Mfs) Tcdb:2.A.18.8.1, periplasmatic
   H+ [periplasm] + L-serine [periplasm] -> H+ [cytosol] + L-serine [cytosol]

375. Major Facilitator (Mfs) Tcdb:2.A.1.44.1, periplasmatic
   L-serine [periplasm] <-> L-serine [cytosol]

376. sulfate diffusion extracellular to periplasm
   sulfate [extracellular space] <-> sulfate [periplasm]

377. sulfate transport via ABC system, periplasmatic, EC 3.6.3.25
   ATP [cytosol] + H2O [cytosol] + sulfate [periplasm] -> ADP [cytosol] + H+ [cytosol] + phosphate [cytosol] + sulfate [cytosol]

378. Spermidine diffusion extracellular to periplasm
   Spermidine [extracellular space] <-> Spermidine [periplasm]

379. spermidine transport via ABC system, periplasmatic, EC 3.6.3.31
   ATP [cytosol] + H2O [cytosol] + Spermidine [periplasm] -> ADP [cytosol] + H+ [cytosol] + phosphate [cytosol] + Spermidine [cytosol]

380. Sucrose diffusion extracellular to periplasm
   Sucrose [extracellular space] <-> Sucrose [periplasm]

381. sucrose transport via PEP:Pyr PTS, periplasmatic
   Phosphoenolpyruvate [cytosol] + Sucrose [periplasm] -> Pyruvate [cytosol] + Sucrose 6-phosphate [cytosol]

382. Taurine diffusion extracellular to periplasm
   Taurine [extracellular space] <-> Taurine [periplasm]

383. Taurocholate diffusion extracellular to periplasm
   taurocholate [extracellular space] <-> taurocholate [periplasm]

384. taurochenodeoxycholate diffusion extracellular to periplasm
   taurochenodeoxycholate [extracellular space] <-> taurochenodeoxycholate [periplasm]

385. Taurodeoxycholic acid diffusion extracellular to periplasm
   Taurodeoxycholic acid [extracellular space] <-> Taurodeoxycholic acid [periplasm]

386. Thiamin diffusion extracellular to periplasm
   Thiamin [extracellular space] <-> Thiamin [periplasm]

387. thiamine transport via ABC system, periplasmatic
   ATP [cytosol] + H2O [cytosol] + Thiamin [periplasm] -> ADP [cytosol] + H+ [cytosol] + phosphate [cytosol] + Thiamin [cytosol]

388. L-threonine diffusion extracellular to periplasm
   L-threonine [extracellular space] <-> L-threonine [periplasm]

389. L-threonine reversible transport via proton symport, periplasmatic
   H+ [periplasm] + L-threonine [periplasm] <-> H+ [cytosol] + L-threonine [cytosol]

390. Trimethylamine N-oxide diffusion extracellular to periplasm
   Trimethylamine N-oxide [extracellular space] <-> Trimethylamine N-oxide [periplasm]

391. trimethylamine diffusion extracellular to periplasm
   trimethylamine [extracellular space] <-> trimethylamine [periplasm]

392. Trehalose diffusion extracellular to periplasm
   Trehalose [extracellular space] <-> Trehalose [periplasm]

393. trehalose transport via PEP:Pyr PTS, periplasmatic, EC 2.7.1.69
   Phosphoenolpyruvate [cytosol] + Trehalose [periplasm] -> Pyruvate [cytosol] + alpha,alpha-Trehalose 6-phosphate [cytosol]

394. L-tryptophan diffusion extracellular to periplasm
   L-tryptophan [extracellular space] <-> L-tryptophan [periplasm]

395. L-tryptophan reversible transport via proton symport, periplasmatic
   H+ [periplasm] + L-tryptophan [periplasm] <-> H+ [cytosol] + L-tryptophan [cytosol]

396. thiosulfate(2-) diffusion extracellular to periplasm
   thiosulfate(2-) [extracellular space] <-> thiosulfate(2-) [periplasm]

397. thiosulfate transport via ABC system, periplasmatic, EC 3.6.3.25
   ATP [cytosol] + H2O [cytosol] + thiosulfate(2-) [periplasm] -> ADP [cytosol] + H+ [cytosol] + phosphate [cytosol] + thiosulfate(2-) [cytosol]

398. tetradecanoate (n-C14:0) diffusion extracellular to periplasm
   tetradecanoate (n-C14:0) [extracellular space] <-> tetradecanoate (n-C14:0) [periplasm]

399. Tetradecanoate transport via proton symport, periplasmatic
   H+ [periplasm] + tetradecanoate (n-C14:0) [periplasm] -> H+ [cytosol] + tetradecanoate (n-C14:0) [cytosol]

400. L-tyrosine diffusion extracellular to periplasm
   L-tyrosine [extracellular space] <-> L-tyrosine [periplasm]

401. L-tyrosine reversible transport via proton symport, periplasmatic
   H+ [periplasm] + L-tyrosine [periplasm] <-> H+ [cytosol] + L-tyrosine [cytosol]

402. uracil diffusion extracellular to periplasm
   uracil [extracellular space] <-> uracil [periplasm]

403. uracil transport in via proton symport, periplasmatic
   H+ [periplasm] + uracil [periplasm] -> H+ [cytosol] + uracil [cytosol]

404. L-valine diffusion extracellular to periplasm
   L-valine [extracellular space] <-> L-valine [periplasm]

405. L-valine transport via ABC system, periplasmatic
   ATP [cytosol] + H2O [cytosol] + L-valine [periplasm] -> ADP [cytosol] + H+ [cytosol] + phosphate [cytosol] + L-valine [cytosol]

406. L-valine reversible transport via proton symport, periplasmatic
   H+ [periplasm] + L-valine [periplasm] <-> H+ [cytosol] + L-valine [cytosol]

407. Xanthine diffusion extracellular to periplasm
   Xanthine [extracellular space] <-> Xanthine [periplasm]

408. xanthine transport in via proton symport, periplasmatic
   H+ [periplasm] + Xanthine [periplasm] -> H+ [cytosol] + Xanthine [cytosol]

409. xanthosine diffusion extracellular to periplasm
   xanthosine [extracellular space] <-> xanthosine [periplasm]

410. Xanthosine transport via proton symport (periplasm), periplasmatic
   H+ [periplasm] + xanthosine [periplasm] <-> H+ [cytosol] + xanthosine [cytosol]

411. aldehydo-D-xylose diffusion extracellular to periplasm
   aldehydo-D-xylose [extracellular space] <-> aldehydo-D-xylose [periplasm]

412. D-xylose transport via ABC system, periplasmatic
   ATP [cytosol] + H2O [cytosol] + aldehydo-D-xylose [periplasm] -> ADP [cytosol] + H+ [cytosol] + phosphate [cytosol] + aldehydo-D-xylose [cytosol]

413. D-Xylose Reversible Transport, periplasmatic
   aldehydo-D-xylose [periplasm] <-> aldehydo-D-xylose [cytosol]

414. Zinc diffusion extracellular to periplasm
   Zinc [extracellular space] <-> Zinc [periplasm]

415. zinc transport via ABC system, periplasmatic, EC 3.6.3.5
   ATP [cytosol] + H2O [cytosol] + Zinc [periplasm] -> ADP [cytosol] + H+ [cytosol] + phosphate [cytosol] + Zinc [cytosol]

Subsystem: Transport, periplasmatic